One subsystem of iLB1025 (pwendering/respiration_modelling), a genome-scale metabolic model of an organism or community that the file does not name: 4 reactions and 4 genes.
The model file names no subsystems; reactions are grouped by the subsystem or pathway that their identifiers have in BiGG, VMH, KEGG or MetaCyc, so a group may be only a fragment of its pathway.

1. 4-Hydroxyphenylpyruvate:oxygen oxidoreductase, EC 1.13.11.27
   3-(4-Hydroxyphenyl)pyruvate + Oxygen -> CO2 + Homogentisate  (cytoplasm)
   Genes: 307773

2. homogentisate 1,2-dioxygenase, EC 1.13.11.5
   Homogentisate + Oxygen -> 4-Maleylacetoacetate + H+  (cytoplasm)
   Genes: 311056

3. Maleylacetoacetate isomerase, EC 5.2.1.2
   4-Maleylacetoacetate -> 4-Fumarylacetoacetate  (cytoplasm)
   Genes: 300098

4. fumarylacetoacetase, EC 3.7.1.2
   4-Fumarylacetoacetate + H2O -> Acetoacetate + Fumarate + H+  (cytoplasm)
   Genes: 301222

Subsystem: Tyrosine metabolism